bin17.mdl (vicru93/Community-scale-metabolic-modelling-in-AD): Lysine degradation
Organism: an organism or community that the file does not name
3 reactions.
The model file names no subsystems; reactions are grouped by the subsystem or pathway that their identifiers have in BiGG, VMH, KEGG or MetaCyc, so a group may be only a fragment of its pathway.

reaction | equation | compartment | EC | gene rule | PMID
rxn02916_c0: 6-Amino-2-oxohexanoate cyclation | 2-Oxo-6-aminocaproate => H2O + H+ + delta1-Piperideine-2-carboxylate | cytosol | - | - | -
rxn01662_c0: N6-(L-1,3-Dicarboxypropyl)-L-lysine:NAD+ oxidoreductase | 2-Aminoadipate 6-semialdehyde + NADH + L-Glutamate + H+ => H2O + NAD + Saccharopine | cytosol | 1.5.1.9 | - | -
rxn00511_c0: N6-(L-1,3-Dicarboxypropyl)-L-lysine:NADP+ oxidoreductase (L-lysine-forming) | Saccharopine + H2O + NADP => 2-Oxoglutarate + NADPH + L-Lysine + H+ | cytosol | 1.5.1.8 | - | -